AGORA2 Salmonella enterica subsp enterica serovar Agona str 13 E 05: Phenylpropanoid biosynthesis
Organism: Salmonella enterica subsp enterica serovar Agona str 13 E 05
4 reactions and 2 genes.

1. Coniferyl aldehyde:NADP oxidoreductase
   Coniferaldehyde + H2O + NADP+ <-> Ferulate + 2 H+ + NADPH  (cytosol)
   Genes: SA13_RS16670 or WP_000173208.1

2. Coniferyl aldehyde:NAD oxidoreductase
   Coniferaldehyde + H2O + NAD+ <-> Ferulate + 2 H+ + NADH  (cytosol)
   Genes: SA13_RS16670 or WP_000173208.1

3. sinapoyl aldehyde:NADP oxidoreductase
   H2O + NADP+ + Sinapaldehyde <-> 2 H+ + NADPH + Sinapate  (cytosol)
   Genes: WP_000173208.1 or SA13_RS16670

4. sinapoyl aldehyde:NAD oxidoreductase
   H2O + NAD+ + Sinapaldehyde <-> 2 H+ + NADH + Sinapate  (cytosol)
   Genes: SA13_RS16670 or WP_000173208.1